Methionine degradation in Homo sapiens
Subsystem of S1SBMLmodel (Benjamin-Reyes-S/MitoCore-curation-workflow), a genome-scale metabolic model of Homo sapiens. It holds 4 reactions and 6 genes.

1. METAT ATP + L-Methionine + H2O --> Orthophosphate + Diphosphate + S-Adenosyl-L-methionine (METAT), EC 2.5.1.6
   H2O + ATP + L-Methionine => Orthophosphate + S-Adenosyl-L-methionine + Diphosphate  (cytosol)
   Genes: MAT2A

2. METAT2 MitoCore S-Adenosyl-L-methionine + demethylated methyl donor --> S-Adenosyl-L-homocysteine + methyl donor (METAT2_MitoCore), EC 2.1.1.-
   S-Adenosyl-L-methionine => S-Adenosyl-L-homocysteine  (cytosol)
   Genes: N/A

3. AHC S-Adenosyl-L-homocysteine + H2O --> Adenosine + L-Homocysteine (AHC), EC 3.3.1.1
   H2O + S-Adenosyl-L-homocysteine => Adenosine + Homocysteine  (cytosol)
   Genes: AHCY or AHCYL1 or AHCYL2

4. ADNK1 ATP + Adenosine --> ADP + AMP (ADNK1), EC 2.7.1.20
   ATP + Adenosine <=> H + ADP + AMP  (cytosol)
   Genes: ADK

Genes: MAT2A, N/A, AHCY, AHCYL1, AHCYL2, ADK